Path2Models BMID000000142442: Fatty acid biosynthesis
Organism: Bacillus anthracis str. H9401
43 reactions and 25 genes.
The model assigns no subsystems; reactions are grouped by the KEGG pathway of their KEGG reaction, so a group may be only a fragment of its pathway. Arrows are two-way because the pipeline did not curate directions.

reaction | equation | compartment | EC | gene rule | PMID
R07765 | H(+) + NADH(2-) + (2E)-Octadecenoyl-[acp] ⇌ Octadecanoyl-[acyl-carrier protein] + NAD(+) | intracellular | 1.3.1.93 | H9401_1158 | -
Hexadecanoyl-[acyl-carrier protein]:malonyl-CoA C-acyltransferase(decarboxylating, oxoacyl- and enoyl-reducing) | H(+) + NADH(2-) + trans-Hexadec-2-enoyl-[acp] ⇌ NAD(+) + palmitoyl-[acyl-carrier protein] | intracellular | 1.3.1.9, 2.3.1.86 | H9401_1158 | -
R07762 | CO(2) + 3-Oxostearoyl-[acp] + holo-[acyl-carrier protein] ⇌ carboxyacetyl-[acyl-carrier protein] + palmitoyl-[acyl-carrier protein] | intracellular | 2.3.1.179, 2.3.1.199, 2.3.1.41 | H9401_1114 | -
Hexadecanoyl-[acyl-carrier protein:malonyl-CoA C-acyltransferase(decarboxylating, oxoacyl- and enoyl-reducing and thioester-hydrolysing) | H(+) + trans-Hexadec-2-enoyl-[acp] + NADPH ⇌ NADP(+) + palmitoyl-[acyl-carrier protein] | intracellular | 1.3.1.10, 2.3.1.85 | H9401_1158 | -
R07763 | H(+) + 3-Oxostearoyl-[acp] + NADPH ⇌ 3-Hydroxyoctadecanoyl-[acp] + NADP(+) | intracellular | 1.1.1.100 | H9401_0165 or H9401_1856 or H9401_3222 or H9401_3272 or H9401_3433 or H9401_3736 or H9401_3800 or H9401_4650 | -
R07764 | H2O + (2E)-Octadecenoyl-[acp] ⇌ 3-Hydroxyoctadecanoyl-[acp] | intracellular | 4.2.1.134 | H9401_2767 or H9401_5249 | -
(3R)-3-Hydroxypalmitoyl-[acyl-carrier-protein]:NADP+ oxidoreductase | H(+) + 3-oxopalmitoyl-[acyl-carrier protein] + NADPH ⇌ (3R)-3-Hydroxypalmitoyl-[acyl-carrier protein] + NADP(+) | intracellular | 1.1.1.100, 2.3.1.85, 2.3.1.86 | H9401_0165 or H9401_1856 or H9401_3222 or H9401_3272 or H9401_3433 or H9401_3736 or H9401_3800 or H9401_4650 | -
(3R)-3-Hydroxypalmitoyl-[acyl-carrier-protein] hydro-lyase | H2O + trans-Hexadec-2-enoyl-[acp] ⇌ (3R)-3-Hydroxypalmitoyl-[acyl-carrier protein] | intracellular | 2.3.1.85, 2.3.1.86, 4.2.1.59, 4.2.1.61 | H9401_2767 or H9401_5249 | -
(3R)-3-Hydroxytetradecanoyl-[acyl-carrier-protein]:NADP+ oxidoreductase | H(+) + 3-Oxotetradecanoyl-[acp] + NADPH ⇌ (3R)-3-Hydroxytetradecanoyl-[acyl-carrier protein] + NADP(+) | intracellular | 1.1.1.100, 2.3.1.85, 2.3.1.86 | H9401_0165 or H9401_1856 or H9401_3222 or H9401_3272 or H9401_3433 or H9401_3736 or H9401_3800 or H9401_4650 | -
(3R)-3-Hydroxypalmitoyl-[acyl-carrier-protein] hydro-lyase | H2O + trans-Tetradec-2-enoyl-[acp] ⇌ (3R)-3-Hydroxytetradecanoyl-[acyl-carrier protein] | intracellular | 2.3.1.85, 2.3.1.86, 4.2.1.59, 4.2.1.61 | H9401_2767 or H9401_5249 | -
(3R)-3-Hydroxydodecanoyl-[acyl-carrier-protein]:NADP+ oxidoreductase | H(+) + 3-Oxododecanoyl-[acp] + NADPH ⇌ (R)-3-Hydroxydodecanoyl-[acp] + NADP(+) | intracellular | 1.1.1.100, 2.3.1.85, 2.3.1.86 | H9401_0165 or H9401_1856 or H9401_3222 or H9401_3272 or H9401_3433 or H9401_3736 or H9401_3800 or H9401_4650 | -
(3R)-3-Hydroxybutanoyl-[acyl-carrier-protein] hydro-lyase | H2O + trans-Dodec-2-enoyl-[acp] ⇌ (R)-3-Hydroxydodecanoyl-[acp] | intracellular | 2.3.1.85, 2.3.1.86, 4.2.1.58, 4.2.1.59, 4.2.1.60, 4.2.1.61 | H9401_2767 or H9401_5249 | -
(3R)-3-Hydroxydecanoyl-[acyl-carrier-protein]:NADP+ oxidoreductase | H(+) + 3-Oxodecanoyl-[acp] + NADPH ⇌ (3R)-3-Hydroxydecanoyl-[acyl-carrier protein] + NADP(+) | intracellular | 1.1.1.100, 2.3.1.85, 2.3.1.86 | H9401_0165 or H9401_1856 or H9401_3222 or H9401_3272 or H9401_3433 or H9401_3736 or H9401_3800 or H9401_4650 | -
(3R)-3-Hydroxybutanoyl-[acyl-carrier-protein] hydro-lyase | H2O + trans-Dec-2-enoyl-[acp] ⇌ (3R)-3-Hydroxydecanoyl-[acyl-carrier protein] | intracellular | 2.3.1.85, 2.3.1.86, 4.2.1.58, 4.2.1.59, 4.2.1.60, 4.2.1.61 | H9401_2767 or H9401_5249 | -
(3R)-3-Hydroxyoctanoyl-[acyl-carrier-protein]:NADP+ oxidoreductase | H(+) + 3-Oxooctanoyl-[acp] + NADPH ⇌ (3R)-3-Hydroxyoctanoyl-[acyl-carrier protein] + NADP(+) | intracellular | 1.1.1.100, 2.3.1.85, 2.3.1.86 | H9401_0165 or H9401_1856 or H9401_3222 or H9401_3272 or H9401_3433 or H9401_3736 or H9401_3800 or H9401_4650 | -
(3R)-3-Hydroxybutanoyl-[acyl-carrier-protein] hydro-lyase | H2O + trans-Oct-2-enoyl-[acp] ⇌ (3R)-3-Hydroxyoctanoyl-[acyl-carrier protein] | intracellular | 2.3.1.85, 2.3.1.86, 4.2.1.58, 4.2.1.59, 4.2.1.61 | H9401_2767 or H9401_5249 | -
(3R)-3-Hydroxyhexanoyl-[acyl-carrier-protein]:NADP+ oxidoreductase | H(+) + 3-Oxohexanoyl-[acp] + NADPH ⇌ (R)-3-Hydroxyhexanoyl-[acp] + NADP(+) | intracellular | 1.1.1.100, 2.3.1.85, 2.3.1.86 | H9401_0165 or H9401_1856 or H9401_3222 or H9401_3272 or H9401_3433 or H9401_3736 or H9401_3800 or H9401_4650 | -
(3R)-3-Hydroxybutanoyl-[acyl-carrier-protein] hydro-lyase | H2O + trans-Hex-2-enoyl-[acp] ⇌ (R)-3-Hydroxyhexanoyl-[acp] | intracellular | 2.3.1.85, 2.3.1.86, 4.2.1.58, 4.2.1.59 | H9401_2767 or H9401_5249 | -
(3R)-3-Hydroxybutanoyl-[acyl-carrier protein]:NADP+ oxidoreductase | H(+) + acetoacetyl-[acyl-carrier protein] + NADPH ⇌ NADP(+) + (3R)-3-Hydroxybutanoyl-[acyl-carrier protein] | intracellular | 1.1.1.100, 2.3.1.85, 2.3.1.86 | H9401_0165 or H9401_1856 or H9401_3222 or H9401_3272 or H9401_3433 or H9401_3736 or H9401_3800 or H9401_4650 | -
(3R)-3-Hydroxybutanoyl-[acyl-carrier-protein] hydro-lyase | H2O + But-2-enoyl-[acyl-carrier protein] ⇌ (3R)-3-Hydroxybutanoyl-[acyl-carrier protein] | intracellular | 4.2.1.58, 4.2.1.59 | H9401_2767 or H9401_5249 | -
Tetradecanoyl-[acyl-carrier protein]:malonyl-CoA C-acyltransferase(decarboxylating, oxoacyl- and enoyl-reducing and thioester-hydrolysing) | H(+) + trans-Tetradec-2-enoyl-[acp] + NADPH ⇌ NADP(+) + myristoyl-[acyl-carrier protein] | intracellular | 1.3.1.10, 2.3.1.85 | H9401_1158 | -
Tetradecanoyl-[acyl-carrier protein]:malonyl-[acyl-carrier-protein] C-acyltransferase (decarboxylating) | CO(2) + 3-oxopalmitoyl-[acyl-carrier protein] + holo-[acyl-carrier protein] ⇌ carboxyacetyl-[acyl-carrier protein] + myristoyl-[acyl-carrier protein] | intracellular | 2.3.1.179, 2.3.1.180, 2.3.1.41, 2.3.1.85, 2.3.1.86 | H9401_1114 | -
Acyl-[acyl-carrier-protein]:malonyl-[acyl-carrier-protein] C-acyltransferase (decarboxylating) | acetyl-[acyl-carrier protein] + carboxyacetyl-[acyl-carrier protein] ⇌ acetoacetyl-[acyl-carrier protein] + CO(2) + holo-[acyl-carrier protein] | intracellular | 2.3.1.179, 2.3.1.180, 2.3.1.41, 2.3.1.85, 2.3.1.86 | H9401_1113 or H9401_1725 or H9401_1828 or H9401_3096 or H9401_1114 | -
acetyl-CoA:[acyl-carrier-protein] S-acetyltransferase | CoA + acetyl-[acyl-carrier protein] ⇌ acetyl-CoA(4-) + holo-[acyl-carrier protein] | intracellular | 2.3.1.179, 2.3.1.180, 2.3.1.38, 2.3.1.41, 2.3.1.85, 2.3.1.86 | H9401_1113 or H9401_1725 or H9401_1828 or H9401_3096 | -
dodecanoyl-[acyl-carrier-protein]:malonyl-[acyl-carrier-protein] C-acyltransferase (decarboxylating) | CO(2) + 3-Oxotetradecanoyl-[acp] + holo-[acyl-carrier protein] ⇌ carboxyacetyl-[acyl-carrier protein] + a dodecanoyl-[acp] | intracellular | 2.3.1.179, 2.3.1.180, 2.3.1.41, 2.3.1.85, 2.3.1.86 | H9401_1114 | -
Dodecanoyl-[acyl-carrier protein]:malonyl-CoA C-acyltransferase(decarboxylating, oxoacyl- and enoyl-reducing) | H(+) + NADH(2-) + trans-Dodec-2-enoyl-[acp] ⇌ a dodecanoyl-[acp] + NAD(+) | intracellular | 1.3.1.9, 2.3.1.86 | H9401_1158 | -
Dodecanoyl-[acyl-carrier protein]: malonyl-CoA C-acyltransferase(decarboxylating, oxoacyl- and enoyl-reducing and thioester-hydrolysing) | H(+) + trans-Dodec-2-enoyl-[acp] + NADPH ⇌ NADP(+) + a dodecanoyl-[acp] | intracellular | 1.3.1.10, 2.3.1.85 | H9401_1158 | -
Decanoyl-[acyl-carrier protein]:malonyl-CoA C-acyltransferase(decarboxylating, oxoacyl- and enoyl-reducing and thioester-hydrolysing) | H(+) + trans-Dec-2-enoyl-[acp] + NADPH ⇌ decanoyl-[acyl-carrier protein] + NADP(+) | intracellular | 1.3.1.10, 2.3.1.85 | H9401_1158 | -
Decanoyl-[acyl-carrier protein]:malonyl-[acyl-carrier-protein] C-acyltransferase (decarboxylating) | CO(2) + 3-Oxododecanoyl-[acp] + holo-[acyl-carrier protein] ⇌ decanoyl-[acyl-carrier protein] + carboxyacetyl-[acyl-carrier protein] | intracellular | 2.3.1.179, 2.3.1.180, 2.3.1.41, 2.3.1.85, 2.3.1.86 | H9401_1114 | -
Decanoyl-[acyl-carrier protein]:malonyl-CoA C-acyltransferase(decarboxylating, oxoacyl- and enoyl-reducing) | H(+) + NADH(2-) + trans-Dec-2-enoyl-[acp] ⇌ decanoyl-[acyl-carrier protein] + NAD(+) | intracellular | 1.3.1.9, 2.3.1.86 | H9401_1158 | -
Tetradecanoyl-[acyl-carrier protein]:malonyl-CoA C-acyltransferase(decarboxylating, oxoacyl- and enoyl-reducing) | H(+) + NADH(2-) + trans-Tetradec-2-enoyl-[acp] ⇌ myristoyl-[acyl-carrier protein] + NAD(+) | intracellular | 1.3.1.9, 2.3.1.86 | H9401_1158 | -
Octanoyl-[acyl-carrier protein]:malonyl-CoA C-acyltransferase(decarboxylating, oxoacyl- and enoyl-reducing) | H(+) + NADH(2-) + trans-Oct-2-enoyl-[acp] ⇌ NAD(+) + octanoyl-[acyl-carrier protein] | intracellular | 1.3.1.9, 2.3.1.86 | H9401_1158 | -
Hexanoyl-[acyl-carrier protein]:malonyl-CoA C-acyltransferase(decarboxylating, oxoacyl- and enoyl-reducing) | H(+) + NADH(2-) + trans-Hex-2-enoyl-[acp] ⇌ Hexanoyl-[acp] + NAD(+) | intracellular | 1.3.1.9, 2.3.1.86 | H9401_1158 | -
hexanoyl-[acyl-carrier protein]:malonyl-[acyl-carrier-protein] C-acyltransferase (decarboxylating) | CO(2) + 3-Oxooctanoyl-[acp] + holo-[acyl-carrier protein] ⇌ carboxyacetyl-[acyl-carrier protein] + Hexanoyl-[acp] | intracellular | 2.3.1.179, 2.3.1.180, 2.3.1.41, 2.3.1.85, 2.3.1.86 | H9401_1114 | -
Hexanoyl-[acyl-carrier protein]:oxoacyl- and enoyl-reducing and thioester-hydrolysing) | H(+) + trans-Hex-2-enoyl-[acp] + NADPH ⇌ Hexanoyl-[acp] + NADP(+) | intracellular | 1.3.1.10, 2.3.1.85 | H9401_1158 | -
Octanoyl-[acyl-carrier protein]:malonyl-CoA C-acyltransferase(decarboxylating, oxoacyl- and enoyl-reducing and thioester-hydrolysing) | H(+) + trans-Oct-2-enoyl-[acp] + NADPH ⇌ NADP(+) + octanoyl-[acyl-carrier protein] | intracellular | 1.3.1.10, 2.3.1.85 | H9401_1158 | -
Butyryl-[acyl-carrier protein]:malonyl-CoA C-acyltransferase(decarboxylating, oxoacyl- and enoyl-reducing and thioester-hydrolysing) | H(+) + But-2-enoyl-[acyl-carrier protein] + NADPH ⇌ Butyryl-[acp] + NADP(+) | intracellular | 1.3.1.10 | H9401_1158 | -
butyryl-[acyl-carrier protein]:malonyl-[acyl-carrier-protein] C-acyltransferase (decarboxylating) | CO(2) + 3-Oxohexanoyl-[acp] + holo-[acyl-carrier protein] ⇌ carboxyacetyl-[acyl-carrier protein] + Butyryl-[acp] | intracellular | 2.3.1.179, 2.3.1.180, 2.3.1.41, 2.3.1.85, 2.3.1.86 | H9401_1114 | -
Butyryl-[acyl-carrier protein]:malonyl-CoA C-acyltransferase(decarboxylating, oxoacyl- and enoyl-reducing) | H(+) + NADH(2-) + But-2-enoyl-[acyl-carrier protein] ⇌ Butyryl-[acp] + NAD(+) | intracellular | 1.3.1.9, 2.3.1.86 | H9401_1158 | -
Octanoyl-[acyl-carrier protein]:malonyl-[acyl-carrier-protein] C-acyltransferase (decarboxylating) | CO(2) + 3-Oxodecanoyl-[acp] + holo-[acyl-carrier protein] ⇌ carboxyacetyl-[acyl-carrier protein] + octanoyl-[acyl-carrier protein] | intracellular | 2.3.1.179, 2.3.1.180, 2.3.1.41, 2.3.1.85, 2.3.1.86 | H9401_1114 | -
Malonyl-CoA:[acyl-carrier-protein] S-malonyltransferase | CoA + carboxyacetyl-[acyl-carrier protein] ⇌ malonyl-CoA(5-) + holo-[acyl-carrier protein] | intracellular | 2.3.1.0, 2.3.1.39, 2.3.1.85, 2.3.1.86 | H9401_3801 | -
Acetyl-CoA:carbon-dioxide ligase (ADP-forming) | H(+) + malonyl-CoA(5-) + ADP + phosphate ⇌ acetyl-CoA(4-) + ATP + bicarbonate | intracellular | 6.4.1.2 | H9401_2424 or H9401_2425 or H9401_4202 or H9401_4203 or H9401_4623 or H9401_4624 | -
Palmitate:CoA ligase (AMP-forming) | diphosphate(3-) + AMP + palmitoyl-CoA ⇌ palmitate + CoA + ATP | intracellular | 6.2.1.12, 6.2.1.3 | H9401_1031 or H9401_4546 | -